# 2-Oxocarboxylic acid metabolism - Serratia symbiotica
KEGG pathway ssz01210
Organism: Serratia symbiotica (Prokaryotes > Bacteria > Enterobacteria > Serratia)
Derived from the reference map by orthology, which does not show that the pathway is active here.
Class: Pathway map

2-Oxocarboxylic acids, also called 2-oxo acids and alpha-keto acids, are the most elementary set of metabolites that includes pyruvate (2-oxopropanoate), 2-oxobutanoate, oxaloacetate (2-oxosuccinate) and 2-oxoglutarate. This diagram illustrates the architecture of chain extension and modification reaction modules for 2-oxocarboxylic acids. The chain extension module RM001 is a tricarboxylic pathway where acetyl-CoA derived carbon is used to extend the chain length by one. The chain modification modules RM002 (including RM032) and RM033, together with a reductive amination step (RC00006 or RC00036), generate basic and branched-chain amino acids, respectively. The modification module RM030 is used in the biosynthesis of glucosinolates, a class of plant secondary metabolites, for conversion to oxime followed by addition of thio-glucose moiety. Furthermore, the chain extension from 2-oxoadipate to 2-oxosuberate is followed by coenzyme B biosynthesis in methonogenic archaea.

Reactions
  4-Phospho-L-aspartate => L-Aspartate 4-semialdehyde. L-Aspartate 4-semialdehyde + Orthophosphate + NADP+ <=> 4-Phospho-L-aspartate + NADPH + H+ (R02291, EC 1.2.1.11). Catalysed by aspartate-semialdehyde dehydrogenase: asd (SCc_627).
  2-Oxoglutarate => Succinyl-CoA. 2-Oxoglutarate + CoA + NAD+ <=> Succinyl-CoA + CO2 + NADH + H+ (R08549, EC 1.2.1.105). Catalysed by dihydrolipoyl dehydrogenase: lpdA (SCc_572).
  2-Oxoadipate => Glutaryl-CoA. 2-Oxoadipate + CoA + NAD+ <=> Glutaryl-CoA + CO2 + NADH + H+ (R01933, EC 1.2.1.-). Catalysed by dihydrolipoyl dehydrogenase: lpdA.
  Pyruvate => Acetyl-CoA. Pyruvate + CoA + NAD+ <=> Acetyl-CoA + CO2 + NADH + H+ (R00209, EC 1.2.1.104). Catalysed by pyruvate dehydrogenase E1 component: aceE (SCc_574); dihydrolipoyl dehydrogenase: lpdA; pyruvate dehydrogenase E2 component (dihydrolipoyllysine-residue acetyltransferase): aceF (SCc_573).
  3-Methyl-2-oxobutanoic acid => 2-Methylpropanoyl-CoA. 3-Methyl-2-oxobutanoic acid + CoA + NAD+ <=> 2-Methylpropanoyl-CoA + CO2 + NADH + H+ (R01210, EC 1.2.1.25). Catalysed by dihydrolipoyl dehydrogenase: lpdA.
  (S)-3-Methyl-2-oxopentanoic acid => (S)-2-Methylbutanoyl-CoA. (S)-3-Methyl-2-oxopentanoic acid + CoA + NAD+ <=> (S)-2-Methylbutanoyl-CoA + CO2 + NADH + H+ (R03171, EC 1.2.1.25). Catalysed by dihydrolipoyl dehydrogenase: lpdA.
  4-Methyl-2-oxopentanoate => 3-Methylbutanoyl-CoA. 4-Methyl-2-oxopentanoate + CoA + NAD+ <=> 3-Methylbutanoyl-CoA + CO2 + NADH + H+ (R01651, EC 1.2.1.25). Catalysed by dihydrolipoyl dehydrogenase: lpdA.

Modules complete in this genome
  Pyruvate oxidation, pyruvate => acetyl-CoA (M00307)
